One subsystem of OCT_reduced_model_CF_WT_P2_Bio141 (LewisLabUCSD/iCHO3K), a genome-scale metabolic model of an organism or community that the file does not name: 3 reactions and 2 genes.

1. histidase
   l-histidine -> ammonium + urocanate c6h5n2o2  (cytosol)
   Genes: Hal

2. Urocanase, EC 4.2.1.49
   h2o + urocanate c6h5n2o2 -> 4-imidazolone-5-propanoate  (cytosol)
   Genes: Uroc1

3. non-enzymatic
   3 h2o + 4-imidazolone-5-propanoate <-> H+ + ammonium + 4-oxoglutaramate + formate  (cytosol)

Genes: Hal, Uroc1

Subsystem: HISTIDINE METABOLISM